Valine, leucine and isoleucine degradation in Pseudomonas aeruginosa
Subsystem of Pseudomonas_aeruginosa_UCBPP-PA14_SEED_model (liaochen1988/Source_code_for_Pseudomonas_Metabolomics_Paper), a genome-scale metabolic model of Pseudomonas aeruginosa. It holds 22 reactions and 34 genes.
The model file names no subsystems; reactions are grouped by the subsystem or pathway that their identifiers have in BiGG, VMH, KEGG or MetaCyc, so a group may be only a fragment of its pathway.

1. (2S,3S)-3-hydroxy-2-methylbutanoyl-CoA:NAD+ oxidoreductase, EC 1.1.1.178, 1.1.1.35
   NAD + 2-methyl-3-hydroxy-butyryl-CoA <-> NADH + H+ + 2-Methylacetoacetyl-CoA  (cytosol_0)
   Genes: (unknown gene and (fig|287.6656.peg.3626 or fig|287.6656.peg.2073 or fig|287.6656.peg.5732 or fig|287.6656.peg.3509 or fig|287.6656.peg.2634)) or (fig|287.6656.peg.3509 or fig|287.6656.peg.2073 or fig|287.6656.peg.5732 or fig|287.6656.peg.3626 or fig|287.6656.peg.2634)

2. acetyl CoA propanoyl CoA 2 C acetyltransferase, EC 2.3.1.16, 2.3.1.9
   Acetyl-CoA + Propionyl-CoA <-> CoA + 2-Methylacetoacetyl-CoA  (cytosol_0)
   Genes: fig|287.6656.peg.2635 or fig|287.6656.peg.1595 or fig|287.6656.peg.1079 or fig|287.6656.peg.2074 or fig|287.6656.peg.3510 or fig|287.6656.peg.5305

3. 2 methylpropanoyl CoA enzyme N6 dihydrolipoyllysine S 2 methylpropanoyltransferase, EC 2.3.1.168
   Dihydrolipoamide + Isobutyryl-CoA <-> CoA + S-(2-Methylpropionyl)-dihydrolipoamide  (cytosol_0)
   Genes: fig|287.6656.peg.1634 or fig|287.6656.peg.2954

4. rxn07431, EC 1.2.4.4
   Lipoamide + 2-Methyl-1-hydroxypropyl-TPP <-> TPP + S-(2-Methylpropionyl)-dihydrolipoamide  (cytosol_0)
   Genes: (fig|287.6656.peg.1632 or fig|287.6656.peg.2956) and (fig|287.6656.peg.2955 or fig|287.6656.peg.1633)

5. rxn07434, EC 1.2.4.4
   TPP + H+ + 3MOP -> CO2 + 2-Methyl-1-hydroxybutyl-TPP  (cytosol_0)
   Genes: (fig|287.6656.peg.2956 or fig|287.6656.peg.1632) and (fig|287.6656.peg.1633 or fig|287.6656.peg.2955)

6. rxn07435, EC 1.2.4.4
   Lipoamide + 2-Methyl-1-hydroxybutyl-TPP <-> TPP + S-(2-Methylbutanoyl)-dihydrolipoamide-E  (cytosol_0)
   Genes: (fig|287.6656.peg.1632 or fig|287.6656.peg.2956) and (fig|287.6656.peg.2955 or fig|287.6656.peg.1633)

7. rxn07433, EC 1.2.4.4
   Lipoamide + 3-Methyl-1-hydroxybutyl-TPP <-> TPP + S-(3-Methylbutanoyl)-dihydrolipoamide-E  (cytosol_0)
   Genes: (fig|287.6656.peg.1632 or fig|287.6656.peg.2956) and (fig|287.6656.peg.1633 or fig|287.6656.peg.2955)

8. rxn07430, EC 1.2.4.4
   TPP + H+ + 3-Methyl-2-oxobutanoate -> CO2 + 2-Methyl-1-hydroxypropyl-TPP  (cytosol_0)
   Genes: (fig|287.6656.peg.1632 or fig|287.6656.peg.2956) and (fig|287.6656.peg.2955 or fig|287.6656.peg.1633)

9. rxn07432, EC 1.2.4.4
   TPP + H+ + 4MOP -> CO2 + 3-Methyl-1-hydroxybutyl-TPP  (cytosol_0)
   Genes: (fig|287.6656.peg.2956 or fig|287.6656.peg.1632) and (fig|287.6656.peg.1633 or fig|287.6656.peg.2955)

10. 3 methylbutanoyl CoA enzyme N6 dihydrolipoyllysine S 3 methylbutanoyltransferase, EC 2.3.1.168
   Dihydrolipoamide + Isovaleryl-CoA <-> CoA + S-(3-Methylbutanoyl)-dihydrolipoamide-E  (cytosol_0)
   Genes: fig|287.6656.peg.2954 or fig|287.6656.peg.1634

11. S 2 methylbutanoyl CoA enzyme N6 dihydrolipoyllysine S 2 methylbutanoyltransferase, EC 2.3.1.168
   Dihydrolipoamide + 2-Methylbutyryl-CoA <-> CoA + S-(2-Methylbutanoyl)-dihydrolipoamide-E  (cytosol_0)
   Genes: fig|287.6656.peg.1634 or fig|287.6656.peg.2954

12. S 3 Hydroxy 3 methylglutaryl CoA hydro lyase trans 3 methylglutaconyl CoA forming, EC 4.2.1.18
   HMG-CoA <-> H2O + 3-Methylglutaconyl-CoA  (cytosol_0)
   Genes: fig|287.6656.peg.3210 or fig|287.6656.peg.3210

13. 3-Methylcrotonoyl-CoA:carbon-dioxide ligase (ADP-forming), EC 6.4.1.4
   ATP + H2CO3 + Dimethylacryloyl-CoA <-> ADP + Phosphate + H+ + 3-Methylglutaconyl-CoA  (cytosol_0)
   Genes: fig|287.6656.peg.3211 or (fig|287.6656.peg.3209 and unknown gene)

14. L-Isoleucine:2-oxoglutarate aminotransferase, EC 2.6.1.42
   2-Oxoglutarate + L-Isoleucine <-> L-Glutamate + 3MOP  (cytosol_0)
   Genes: fig|287.6656.peg.5547

15. L-Valine:2-oxoglutarate aminotransferase, EC 2.6.1.42, 2.6.1.6
   2-Oxoglutarate + L-Valine <-> L-Glutamate + 3-Methyl-2-oxobutanoate  (cytosol_0)
   Genes: fig|287.6656.peg.5547

16. L-Leucine:2-oxoglutarate aminotransferase, EC 2.6.1.42, 2.6.1.6, 2.6.1.67
   2-Oxoglutarate + L-Leucine <-> L-Glutamate + 4MOP  (cytosol_0)
   Genes: fig|287.6656.peg.5547

17. (S)-3-Hydroxyisobutyryl-CoA hydro-lyase, EC 4.2.1.17
   H2O + Methacrylyl-CoA <-> (S)-3-Hydroxyisobutyryl-CoA  (cytosol_0)
   Genes: fig|287.6656.peg.1623 or fig|287.6656.peg.2343 or fig|287.6656.peg.5732 or fig|287.6656.peg.4028 or fig|287.6656.peg.4275 or fig|287.6656.peg.4713 or fig|287.6656.peg.3509 or fig|287.6656.peg.2073 or fig|287.6656.peg.2255

18. (S)-3-Hydroxyisobutyryl-CoA hydrolase, EC 3.1.2.4
   H2O + (S)-3-Hydroxyisobutyryl-CoA -> CoA + H+ + 3-Hydroxyisobutyrate  (cytosol_0)
   Genes: fig|287.6656.peg.4571 or fig|287.6656.peg.4571

19. (2S,3S)-3-Hydroxy-2-methylbutanoyl-CoA hydro-liase, EC 4.2.1.17
   2-methyl-3-hydroxy-butyryl-CoA <-> H2O + Tiglyl-CoA  (cytosol_0)
   Genes: fig|287.6656.peg.4275 or fig|287.6656.peg.4713 or fig|287.6656.peg.3509 or fig|287.6656.peg.2073 or fig|287.6656.peg.2255 or fig|287.6656.peg.1623 or fig|287.6656.peg.2343 or fig|287.6656.peg.5732 or fig|287.6656.peg.4028

20. 3-Methylbutanoyl-CoA:(acceptor) 2,3-oxidoreductase, EC 1.3.8.4, 1.3.99.10, 1.3.99.3
   FADH2 + Dimethylacryloyl-CoA -> FAD + H+ + Isovaleryl-CoA  (cytosol_0)
   Genes: fig|287.6656.peg.3208

21. L-Alanine:3-oxopropanoate aminotransferase, EC 2.6.1.18
   L-Alanine + 3-Oxo-2-methylpropanoate <-> Pyruvate + L-3-Amino-isobutyrate  (cytosol_0)
   Genes: fig|287.6656.peg.141 or fig|287.6656.peg.331 or fig|287.6656.peg.230 or fig|287.6656.peg.5862

22. (2S)-alpha-Leucine 2,3-aminomutase, EC 5.4.3.7
   L-Leucine <-> L-beta-Leucine  (cytosol_0)
   Genes: fig|287.6656.peg.764

Genes: fig|287.6656.peg.1632, fig|287.6656.peg.2956, fig|287.6656.peg.2955, fig|287.6656.peg.1633, fig|287.6656.peg.4571, fig|287.6656.peg.3626, fig|287.6656.peg.2073, fig|287.6656.peg.5732, fig|287.6656.peg.3509, fig|287.6656.peg.2634, fig|287.6656.peg.1634, fig|287.6656.peg.2954, fig|287.6656.peg.3210, fig|287.6656.peg.5547, fig|287.6656.peg.1623, fig|287.6656.peg.2343, fig|287.6656.peg.4028, fig|287.6656.peg.4275, fig|287.6656.peg.4713, fig|287.6656.peg.2255, fig|287.6656.peg.3208, fig|287.6656.peg.141, fig|287.6656.peg.331, fig|287.6656.peg.230, fig|287.6656.peg.5862, fig|287.6656.peg.3211, fig|287.6656.peg.3209, fig|287.6656.peg.764, fig|287.6656.peg.2635, fig|287.6656.peg.1595, fig|287.6656.peg.1079, fig|287.6656.peg.2074, fig|287.6656.peg.3510, fig|287.6656.peg.5305